Organism: Escherichia coli K-12
Category: Metabolite Pathway / Metabolic
Propagated by homology from SMP0641555

## Summary
Phospholipids are membrane components in E. coli. The major phospholipids of E. coli are phosphatidylethanolamine, phosphatidylglycerol, and cardiolipin. All phospholipids contain sn-glycerol-3-phosphate esterified with fatty acids at the sn-1 and sn-2 positions. The reaction starts from a glycerone phosphate (dihydroxyacetone phosphate) produced in glycolysis. The glycerone phosphate is transformed into an sn-glycerol 3-phosphate (glycerol 3 phosphate) by NADPH-driven glycerol-3-phosphate dehydrogenase. sn-Glycerol 3-phosphate is transformed to a 1-acyl-sn-glycerol 3-phosphate (lysophosphatidic acid). This can be achieved by an sn-glycerol-3-phosphate acyltransferase that interacts either with a long-chain acyl-CoA or with an acyl-[acp]. The 1-acyl-sn-glycerol 3-phosphate is transformed into a 1,2-diacyl-sn-glycerol 3-phosphate (phosphatidic acid) through a 1-acylglycerol-3-phosphate O-acyltransferase. This compound is then converted into a CPD-diacylglycerol through a CTP phosphatidate cytididyltransferase. CPD-diacylglycerol can be transformed either into an L-1-phosphatidylserine or an L-1-phosphatidylglycerol-phosphate through a phosphatidylserine synthase or a phosphatidylglycerophosphate synthase, respectively. The L-1-phosphatidylserine transforms into L-1-phosphatidylethanolamine through a phosphatidylserine decarboxylase. On the other hand, L-1-phosphatidylglycerol-phosphate gets transformed into an L-1-phosphatidyl-glycerol through a phosphatidylglycerophosphatase. These 2 products combine to produce a cardiolipin and an ethanolamine. The L-1 phosphatidyl-glycerol can also interact with cardiolipin synthase resulting in a glycerol and a cardiolipin.

## References
PMID 8041620, PMID 9278503, PMID 16738553, PMID 10074094, PMID 6251087, PMID 6997313, PMID 1557036, PMID 2995358, PMID 2002065, PMID 9205837, PMID 3042771, PMID 7610040, PMID 2846511, PMID 8940025, PMID 9097039, PMID 2846510, PMID 8905232

Pathway: Cardiolipin Biosynthesis CL(i-19:0/12:0/i-19:0/12:0) (SMP0672973)